One carbon pool by folate in Mycobacterium kansasii
Subsystem of 1768.0 (lanl/friendlyNets), a genome-scale metabolic model of Mycobacterium kansasii. It holds 8 reactions and 7 genes.
The model file names no subsystems; reactions are grouped by the subsystem or pathway that their identifiers have in BiGG, VMH, KEGG or MetaCyc, so a group may be only a fragment of its pathway.

- NADP + 5-10-Methylenetetrahydrofolate ⇌ 5-10-Methenyltetrahydrofolate + NADPH in the cytosol. 5,10-methylenetetrahydrofolate:NADP+ oxidoreductase (EC 1.5.1.5), encoded by WP_023371280.1.
- H2O + 5-10-Methenyltetrahydrofolate ⇌ H+ + 10-Formyltetrahydrofolate in the cytosol. 5,10-Methenyltetrahydrofolate 5-hydrolase(decyclizing) (EC 3.5.4.9), encoded by WP_023371280.1.
- N-Formyl-GAR + 2 H+ + Tetrahydrofolate ⇌ GAR + H2O + 5-10-Methenyltetrahydrofolate in the cytosol. rxn03005 (EC 2.1.2.2), encoded by WP_036393577.1.
- H2O + 5-10-Methenyltetrahydrofolate ⇌ H+ + 5-Formyltetrahydrofolate in the cytosol. S-Aminomethyldihydrolipoylprotein:(6S)-tetrahydrofolate aminomethyltransferase (ammonia-forming) (EC 2.1.2.10), encoded by WP_023366917.1.
- 5-Formyltetrahydrofolate + ATP → ADP + Phosphate + 5-10-Methenyltetrahydrofolate in the cytosol. 5-Formyltetrahydrofolate cyclo-ligase (ADP-forming) (EC 6.3.3.2), encoded by WP_036393849.1.
- NADP + Tetrahydrofolate ⇌ NADPH + H+ + Dihydrofolate in the cytosol. 5,6,7,8-Tetrahydrofolate:NADP+ oxidoreductase (EC 1.5.1.3), encoded by WP_036393278.1 or WP_023372502.1 or WP_023373931.1.
- Dihydrofolate + NADP ⇌ Folate + NADPH + H+ in the cytosol. Dihydrofolate:NADP+ oxidoreductase (EC 1.5.1.3), encoded by WP_036393278.1 or WP_023372502.1 or WP_023373931.1.
- NADH + H+ + 5-10-Methylenetetrahydrofolate → NAD + 5-Methyltetrahydrofolate in the cytosol. 5-methyltetrahydrofolate:NAD+ oxidoreductase (EC 1.5.1.20), no gene assigned.

Genes: WP_023371280.1, WP_036393849.1, WP_036393577.1, WP_023366917.1, WP_036393278.1, WP_023372502.1, WP_023373931.1